One subsystem of AGORA2 Escherichia coli TW15901, a genome-scale metabolic model of Escherichia coli TW15901, version 2.01: 127 reactions and 10 genes.

1. 2-methylpropionyl-ACPmalonyl-[acyl-carrier-protein] C-acyltransferase (decarboxylating), EC 2.3.1.41
   2-methylpropionyl-ACP,isobutyryl-ACP + H+ + Malonyl-[acyl-carrier protein] => 4-methyl-3-oxo-pentanoyl-ACP + acyl carrier protein + CO2  (cytosol)
   Genes: BD75_RS16200 and BD75_RS16180
   MetaNetX MNXR47568

2. 4-methyl-3-oxo-pentanoyl-ACPNADP+ oxidoreductase, EC 1.1.1.100
   4-methyl-3-oxo-pentanoyl-ACP + H+ + NADPH <=> 4-methyl-3-hydroxy-pentanoyl-ACP + NADP+  (cytosol)
   Genes: BD75_RS16190 or BD75_RS00960
   MetaNetX MNXR27684

3. 3-methylbutanoyl-ACPmalonyl-[acyl-carrier-protein] C-acyltransferase (decarboxylating), EC 2.3.1.41
   3-methylbutanoyl-ACP,isovaleryl-ACP + H+ + Malonyl-[acyl-carrier protein] => 5-methyl-3-oxo-hexanoyl-ACP + acyl carrier protein + CO2  (cytosol)
   Genes: BD75_RS16180 and BD75_RS16200
   MetaNetX MNXR47561

4. 5-methyl-3-oxo-hexanoyl-ACPNADP+ oxidoreductase, EC 1.1.1.100
   5-methyl-3-oxo-hexanoyl-ACP + H+ + NADPH <=> 5-methyl-3-hydroxy-hexanoyl-ACP + NADP+  (cytosol)
   Genes: BD75_RS16190 or BD75_RS00960
   MetaNetX MNXR27659

5. 5-methyl-3-hydroxy-hexanoyl-ACP hydro-lyase, EC 4.2.1.59
   5-methyl-3-hydroxy-hexanoyl-ACP => 5-methyl-trans-hex-2-enoyl-ACP + H2O  (cytosol)
   MetaNetX MNXR27660

6. 5-methyl-trans-hex-2-enoyl-ACPNAD+ oxidoreductase (A-specific), EC 1.3.1.9
   5-methyl-trans-hex-2-enoyl-ACP + H+ + NADH => 5-methyl-hexanoyl-ACP + NAD+  (cytosol)
   Genes: BD75_RS15095
   MetaNetX MNXR27713

7. 5-methyl-hexanoyl-ACPmalonyl-[acyl-carrier-protein] C-acyltransferase (decarboxylating), EC 2.3.1.41
   5-methyl-hexanoyl-ACP + H+ + Malonyl-[acyl-carrier protein] => 7-methyl-3-oxo-octanoyl-ACP + acyl carrier protein + CO2  (cytosol)
   Genes: BD75_RS16200 and BD75_RS16180
   MetaNetX MNXR47562

8. 7-methyl-3-oxo-octanoyl-ACPNADP+ oxidoreductase, EC 1.1.1.100
   7-methyl-3-oxo-octanoyl-ACP + H+ + NADPH <=> 7-methyl-3-hydroxy-octanoyl-ACP + NADP+  (cytosol)
   Genes: BD75_RS16190 or BD75_RS00960
   MetaNetX MNXR27663

9. 7-methyl-3-hydroxy-octanoyl-ACP hydro-lyase, EC 4.2.1.59
   7-methyl-3-hydroxy-octanoyl-ACP => 7-methyl-trans-oct-2-enoyl-ACP + H2O  (cytosol)
   MetaNetX MNXR27664

10. 7-methyl-trans-oct-2-enoyl-ACPNAD+ oxidoreductase (A-specific), EC 1.3.1.9
   7-methyl-trans-oct-2-enoyl-ACP + H+ + NADH => 7-methyl-octanoyl-ACP + NAD+  (cytosol)
   Genes: BD75_RS15095
   MetaNetX MNXR27714

11. 7-methyl-octanoyl-ACPmalonyl-[acyl-carrier-protein] C-acyltransferase (decarboxylating), EC 2.3.1.41
   7-methyl-octanoyl-ACP + H+ + Malonyl-[acyl-carrier protein] => 9-methyl-3-oxo-decanoyl-ACP + acyl carrier protein + CO2  (cytosol)
   Genes: BD75_RS16180 and BD75_RS16200
   MetaNetX MNXR47563

12. 9-methyl-3-oxo-decanoyl-ACPNADP+ oxidoreductase, EC 1.1.1.100
   9-methyl-3-oxo-decanoyl-ACP + H+ + NADPH <=> 9-methyl-3-hydroxy-decanoyl-ACP + NADP+  (cytosol)
   Genes: BD75_RS00960 or BD75_RS16190
   MetaNetX MNXR27667

13. 9-methyl-3-hydroxy-decanoyl-ACP hydro-lyase, EC 4.2.1.59
   9-methyl-3-hydroxy-decanoyl-ACP => 9-methyl-trans-dec-2-enoyl-ACP + H2O  (cytosol)
   MetaNetX MNXR27668

14. 9-methyl-trans-dec-2-enoyl-ACPNAD+ oxidoreductase (A-specific), EC 1.3.1.9
   9-methyl-trans-dec-2-enoyl-ACP + H+ + NADH => 9-methyl-decanoyl-ACP + NAD+  (cytosol)
   Genes: BD75_RS15095
   MetaNetX MNXR27715

15. 9-methyl-decanoyl-ACPmalonyl-[acyl-carrier-protein] C-acyltransferase (decarboxylating), EC 2.3.1.41
   9-methyl-decanoyl-ACP + H+ + Malonyl-[acyl-carrier protein] => 11-methyl-3-oxo-dodecanoyl-ACP + acyl carrier protein + CO2  (cytosol)
   Genes: BD75_RS16200 and BD75_RS16180
   MetaNetX MNXR47564

16. 11-methyl-3-oxo-dodecanoyl-ACPNADP+ oxidoreductase, EC 1.1.1.100
   11-methyl-3-oxo-dodecanoyl-ACP + H+ + NADPH <=> 11-methyl-3-hydroxy-dodecanoyl-ACP + NADP+  (cytosol)
   Genes: BD75_RS00960 or BD75_RS16190
   MetaNetX MNXR27671

17. 11-methyl-3-hydroxy-dodecanoyl-ACP hydro-lyase, EC 4.2.1.59
   11-methyl-3-hydroxy-dodecanoyl-ACP => 11-methyl-trans-dodec-2-enoyl-ACP + H2O  (cytosol)
   MetaNetX MNXR27672

18. 11-methyl-trans-dodec-2-enoyl-ACPNAD+ oxidoreductase (A-specific), EC 1.3.1.9
   11-methyl-trans-dodec-2-enoyl-ACP + H+ + NADH => 11-methyl-dodecanoyl-ACP + NAD+  (cytosol)
   Genes: BD75_RS15095
   MetaNetX MNXR27716

19. 11-methyl-dodecanoyl-ACPmalonyl-[acyl-carrier-protein] C-acyltransferase (decarboxylating), EC 2.3.1.41
   11-methyl-dodecanoyl-ACP + H+ + Malonyl-[acyl-carrier protein] => 13-methyl-3-oxo-tetra-decanoyl-ACP + acyl carrier protein + CO2  (cytosol)
   Genes: BD75_RS16200 and BD75_RS16180
   MetaNetX MNXR47565

20. 13-methyl-3-oxo-tetra-decanoyl-ACPNADP+ oxidoreductase, EC 1.1.1.100
   13-methyl-3-oxo-tetra-decanoyl-ACP + H+ + NADPH <=> 13-methyl-3-hydroxy-tetra-decanoyl-ACP + NADP+  (cytosol)
   Genes: BD75_RS16190 or BD75_RS00960
   MetaNetX MNXR27675

21. 13-methyl-3-hydroxy-tetra-decanoyl-ACP hydro-lyase, EC 4.2.1.59
   13-methyl-3-hydroxy-tetra-decanoyl-ACP => 13-methyl-trans-tetra-dec-2-enoyl-ACP + H2O  (cytosol)
   MetaNetX MNXR27676

22. 13-methyl-trans-tetra-dec-2-enoyl-ACPNAD+ oxidoreductase (A-specific), EC 1.3.1.9
   13-methyl-trans-tetra-dec-2-enoyl-ACP + H+ + NADH => 13-methyl-tetra-decanoyl-ACP + NAD+  (cytosol)
   Genes: BD75_RS15095
   MetaNetX MNXR27717

23. 13-methyl-tetra-decanoyl-ACPmalonyl-[acyl-carrier-protein] C-acyltransferase (decarboxylating), EC 2.3.1.41
   13-methyl-tetra-decanoyl-ACP + H+ + Malonyl-[acyl-carrier protein] => 15-methyl-3-oxo-hexa-decanoyl-ACP + acyl carrier protein + CO2  (cytosol)
   Genes: BD75_RS16180 and BD75_RS16200
   MetaNetX MNXR47566

24. 15-methyl-3-oxo-hexa-decanoyl-ACPNADP+ oxidoreductase, EC 1.1.1.100
   15-methyl-3-oxo-hexa-decanoyl-ACP + H+ + NADPH <=> 15-methyl-3-hydroxy-hexa-decanoyl-ACP + NADP+  (cytosol)
   Genes: BD75_RS16190 or BD75_RS00960
   MetaNetX MNXR27679

25. 15-methyl-3-hydroxy-hexa-decanoyl-ACP hydro-lyase, EC 4.2.1.59
   15-methyl-3-hydroxy-hexa-decanoyl-ACP => 15-methyl-trans-hexa-dec-2-enoyl-ACP + H2O  (cytosol)
   MetaNetX MNXR27680

26. 15-methyl-trans-hexa-dec-2-enoyl-ACPNAD+ oxidoreductase (A-specific), EC 1.3.1.9
   15-methyl-trans-hexa-dec-2-enoyl-ACP + H+ + NADH => 15-methyl-hexa-decanoyl-ACP + NAD+  (cytosol)
   Genes: BD75_RS15095
   MetaNetX MNXR27718

27. 4-methyl-3-oxo-hexanoyl-ACPmalonyl-[acyl-carrier-protein] C-acyltransferase (decarboxylating), EC 2.3.1.41
   2-methylbutanoyl-ACP,2-methylbutyryl-ACP + H+ + Malonyl-[acyl-carrier protein] => 4-methyl-3-oxo-hexanoyl-ACP + acyl carrier protein + CO2  (cytosol)
   Genes: BD75_RS16180 and BD75_RS16200
   MetaNetX MNXR47554

28. 4-methyl-3-oxo-hexanoyl-ACPNADP+ oxidoreductase, EC 1.1.1.100
   4-methyl-3-oxo-hexanoyl-ACP + H+ + NADPH <=> 4-methyl-3-hydroxy-hexanoyl-ACP + NADP+  (cytosol)
   Genes: BD75_RS16190 or BD75_RS00960
   MetaNetX MNXR27634

29. 4-methyl-3-hydroxy-hexanoyl-ACP hydro-lyase, EC 4.2.1.59
   4-methyl-3-hydroxy-hexanoyl-ACP => 4-methyl-trans-hex-2-enoyl-ACP + H2O  (cytosol)
   MetaNetX MNXR27635

30. 4-methyl-trans-hex-2-enoyl-ACPNAD+ oxidoreductase (A-specific), EC 1.3.1.9
   4-methyl-trans-hex-2-enoyl-ACP + H+ + NADH => 4-methyl-hexanoyl-ACP + NAD+  (cytosol)
   Genes: BD75_RS15095
   MetaNetX MNXR27707

31. 4-methyl-hexanoyl-ACPmalonyl-[acyl-carrier-protein] C-acyltransferase (decarboxylating), EC 2.3.1.41
   4-methyl-hexanoyl-ACP + H+ + Malonyl-[acyl-carrier protein] => 6-methyl-3-oxo-octanoyl-ACP + acyl carrier protein + CO2  (cytosol)
   Genes: BD75_RS16200 and BD75_RS16180
   MetaNetX MNXR47555

32. 6-methyl-3-oxo-octanoyl-ACPNADP+ oxidoreductase, EC 1.1.1.100
   6-methyl-3-oxo-octanoyl-ACP + H+ + NADPH <=> 6-methyl-3-hydroxy-octanoyl-ACP + NADP+  (cytosol)
   Genes: BD75_RS00960 or BD75_RS16190
   MetaNetX MNXR27638

33. 6-methyl-3-hydroxy-octanoyl-ACP hydro-lyase, EC 4.2.1.59
   6-methyl-3-hydroxy-octanoyl-ACP => 6-methyl-trans-oct-2-enoyl-ACP + H2O  (cytosol)
   MetaNetX MNXR27639

34. 6-methyl-trans-oct-2-enoyl-ACPNAD+ oxidoreductase (A-specific), EC 1.3.1.9
   6-methyl-trans-oct-2-enoyl-ACP + H+ + NADH => 6-methyl-octanoyl-ACP + NAD+  (cytosol)
   Genes: BD75_RS15095
   MetaNetX MNXR27708

35. 6-methyl-octanoyl-ACPmalonyl-[acyl-carrier-protein] C-acyltransferase (decarboxylating), EC 2.3.1.41
   6-methyl-octanoyl-ACP + H+ + Malonyl-[acyl-carrier protein] => 8-methyl-3-oxo-decanoyl-ACP + acyl carrier protein + CO2  (cytosol)
   Genes: BD75_RS16180 and BD75_RS16200
   MetaNetX MNXR47556

36. 8-methyl-3-oxo-decanoyl-ACPNADP+ oxidoreductase, EC 1.1.1.100
   8-methyl-3-oxo-decanoyl-ACP + H+ + NADPH <=> 8-methyl-3-hydroxy-decanoyl-ACP + NADP+  (cytosol)
   Genes: BD75_RS00960 or BD75_RS16190
   MetaNetX MNXR27642

37. 8-methyl-3-hydroxy-decanoyl-ACP hydro-lyase, EC 4.2.1.59
   8-methyl-3-hydroxy-decanoyl-ACP => 8-methyl-trans-dec-2-enoyl-ACP + H2O  (cytosol)
   MetaNetX MNXR27643

38. 8-methyl-trans-dec-2-enoyl-ACPNAD+ oxidoreductase (A-specific), EC 1.3.1.9
   8-methyl-trans-dec-2-enoyl-ACP + H+ + NADH => 8-methyl-decanoyl-ACP + NAD+  (cytosol)
   Genes: BD75_RS15095
   MetaNetX MNXR27709

39. 8-methyl-decanoyl-ACPmalonyl-[acyl-carrier-protein] C-acyltransferase (decarboxylating), EC 2.3.1.41
   8-methyl-decanoyl-ACP + H+ + Malonyl-[acyl-carrier protein] => 10-methyl-3-oxo-dodecanoyl-ACP + acyl carrier protein + CO2  (cytosol)
   Genes: BD75_RS16180 and BD75_RS16200
   MetaNetX MNXR47557

40. 10-methyl-3-oxo-dodecanoyl-ACPNADP+ oxidoreductase, EC 1.1.1.100
   10-methyl-3-oxo-dodecanoyl-ACP + H+ + NADPH <=> 10-methyl-3-hydroxy-dodecanoyl-ACP + NADP+  (cytosol)
   Genes: BD75_RS00960 or BD75_RS16190
   MetaNetX MNXR27646

41. 10-methyl-3-hydroxy-dodecanoyl-ACP hydro-lyase, EC 4.2.1.59
   10-methyl-3-hydroxy-dodecanoyl-ACP => 10-methyl-trans-dodec-2-enoyl-ACP + H2O  (cytosol)
   MetaNetX MNXR27647

42. 10-methyl-trans-dodec-2-enoyl-ACPNAD+ oxidoreductase (A-specific), EC 1.3.1.9
   10-methyl-trans-dodec-2-enoyl-ACP + H+ + NADH => 10-methyl-dodecanoyl-ACP + NAD+  (cytosol)
   Genes: BD75_RS15095
   MetaNetX MNXR27710

43. 10-methyl-dodecanoyl-ACPmalonyl-[acyl-carrier-protein] C-acyltransferase (decarboxylating), EC 2.3.1.41
   10-methyl-dodecanoyl-ACP + H+ + Malonyl-[acyl-carrier protein] => 12-methyl-3-oxo-tetra-decanoyl-ACP + acyl carrier protein + CO2  (cytosol)
   Genes: BD75_RS16180 and BD75_RS16200
   MetaNetX MNXR47558

44. 12-methyl-3-oxo-tetra-decanoyl-ACPNADP+ oxidoreductase, EC 1.1.1.100
   12-methyl-3-oxo-tetra-decanoyl-ACP + H+ + NADPH <=> 12-methyl-3-hydroxy-tetra-decanoyl-ACP + NADP+  (cytosol)
   Genes: BD75_RS00960 or BD75_RS16190
   MetaNetX MNXR27650

45. 12-methyl-3-hydroxy-tetra-decanoyl-ACP hydro-lyase, EC 4.2.1.59
   12-methyl-3-hydroxy-tetra-decanoyl-ACP => 12-methyl-trans-tetra-dec-2-enoyl-ACP + H2O  (cytosol)
   MetaNetX MNXR27651

46. 12-methyl-trans-tetra-dec-2-enoyl-ACPNAD+ oxidoreductase (A-specific), EC 1.3.1.9
   12-methyl-trans-tetra-dec-2-enoyl-ACP + H+ + NADH => 12-methyl-tetra-decanoyl-ACP + NAD+  (cytosol)
   Genes: BD75_RS15095
   MetaNetX MNXR27711

47. 12-methyl-tetra-decanoyl-ACPmalonyl-[acyl-carrier-protein] C-acyltransferase (decarboxylating), EC 2.3.1.41
   12-methyl-tetra-decanoyl-ACP + H+ + Malonyl-[acyl-carrier protein] => 14-methyl-3-oxo-hexa-decanoyl-ACP + acyl carrier protein + CO2  (cytosol)
   Genes: BD75_RS16180 and BD75_RS16200
   MetaNetX MNXR47559

48. 14-methyl-3-oxo-hexa-decanoyl-ACPNADP+ oxidoreductase, EC 1.1.1.100
   14-methyl-3-oxo-hexa-decanoyl-ACP + H+ + NADPH <=> 14-methyl-3-hydroxy-hexa-decanoyl-ACP + NADP+  (cytosol)
   Genes: BD75_RS16190 or BD75_RS00960
   MetaNetX MNXR27654

49. 14-methyl-3-hydroxy-hexa-decanoyl-ACP hydro-lyase, EC 4.2.1.59
   14-methyl-3-hydroxy-hexa-decanoyl-ACP => 14-methyl-trans-hexa-dec-2-enoyl-ACP + H2O  (cytosol)
   MetaNetX MNXR27655

50. 14-methyl-trans-hexa-dec-2-enoyl-ACPNAD+ oxidoreductase (A-specific), EC 1.3.1.9
   14-methyl-trans-hexa-dec-2-enoyl-ACP + H+ + NADH => 14-methyl-hexa-decanoyl-ACP + NAD+  (cytosol)
   Genes: BD75_RS15095
   MetaNetX MNXR27712

51. 10-methyl-trans-undec-2-enoyl-ACPNAD+ oxidoreductase (A-specific), EC 1.3.1.9
   10-methyl-trans-undec-2-enoyl-ACP + H+ + NADH => 10-methyl-undecanoyl-ACP + NAD+  (cytosol)
   Genes: BD75_RS15095
   MetaNetX MNXR27722

52. 10-methyl-undecanoyl-ACPmalonyl-[acyl-carrier-protein] C-acyltransferase (decarboxylating), EC 2.3.1.41
   10-methyl-undecanoyl-ACP + H+ + Malonyl-[acyl-carrier protein] => 12-methyl-3-oxo-tridecanoyl-ACP + acyl carrier protein + CO2  (cytosol)
   Genes: BD75_RS16200 and BD75_RS16180
   MetaNetX MNXR47572

53. 12-methyl-3-oxo-tridecanoyl-ACPNADP+ oxidoreductase, EC 1.1.1.100
   12-methyl-3-oxo-tridecanoyl-ACP + H+ + NADPH <=> 12-methyl-3-hydroxy-tridecanoyl-ACP + NADP+  (cytosol)
   Genes: BD75_RS16190 or BD75_RS00960
   MetaNetX MNXR27700

54. 12-methyl-trans-tridec-2-enoyl-ACPNAD+ oxidoreductase (A-specific), EC 1.3.1.9
   12-methyl-trans-tridec-2-enoyl-ACP + H+ + NADH => 12-methyl-tridecanoyl-ACP + NAD+  (cytosol)
   Genes: BD75_RS15095
   MetaNetX MNXR27723

55. 12-methyl-tridecanoyl-ACPmalonyl-[acyl-carrier-protein] C-acyltransferase (decarboxylating), EC 2.3.1.41
   12-methyl-tridecanoyl-ACP + H+ + Malonyl-[acyl-carrier protein] => 14-methyl-3-oxo-pentadecanoyl-ACP + acyl carrier protein + CO2  (cytosol)
   Genes: BD75_RS16180 and BD75_RS16200
   MetaNetX MNXR47573

56. 14-methyl-3-oxo-pentadecanoyl-ACPNADP+ oxidoreductase, EC 1.1.1.100
   14-methyl-3-oxo-pentadecanoyl-ACP + H+ + NADPH <=> 14-methyl-3-hydroxy-pentadecanoyl-ACP + NADP+  (cytosol)
   Genes: BD75_RS16190 or BD75_RS00960
   MetaNetX MNXR27704

57. 14-methyl-trans-pentadec-2-enoyl-ACPNAD+ oxidoreductase (A-specific), EC 1.3.1.9
   14-methyl-trans-pentadec-2-enoyl-ACP + H+ + NADH => 14-methyl-pentadecanoyl-ACP + NAD+  (cytosol)
   Genes: BD75_RS15095
   MetaNetX MNXR27724

58. 4-methyl-trans-pent-2-enoyl-ACPNAD+ oxidoreductase (A-specific), EC 1.3.1.9
   4-methyl-trans-pent-2-enoyl-ACP + H+ + NADH => 4-methyl-pentanoyl-ACP + NAD+  (cytosol)
   Genes: BD75_RS15095
   MetaNetX MNXR27719

59. 4-methyl-pentanoyl-ACPmalonyl-[acyl-carrier-protein] C-acyltransferase (decarboxylating), EC 2.3.1.41
   4-methyl-pentanoyl-ACP + H+ + Malonyl-[acyl-carrier protein] => 6-methyl-3-oxo-heptanoyl-ACP + acyl carrier protein + CO2  (cytosol)
   Genes: BD75_RS16180 and BD75_RS16200
   MetaNetX MNXR47569

60. 6-methyl-3-oxo-heptanoyl-ACPNADP+ oxidoreductase, EC 1.1.1.100
   6-methyl-3-oxo-heptanoyl-ACP + H+ + NADPH <=> 6-methyl-3-hydroxy-heptanoyl-ACP + NADP+  (cytosol)
   Genes: BD75_RS16190 or BD75_RS00960
   MetaNetX MNXR27688

61. 6-methyl-trans-hept-2-enoyl-ACPNAD+ oxidoreductase (A-specific), EC 1.3.1.9
   6-methyl-trans-hept-2-enoyl-ACP + H+ + NADH => 6-methyl-heptanoyl-ACP + NAD+  (cytosol)
   Genes: BD75_RS15095
   MetaNetX MNXR27720

62. 6-methyl-heptanoyl-ACPmalonyl-[acyl-carrier-protein] C-acyltransferase (decarboxylating), EC 2.3.1.41
   6-methyl-heptanoyl-ACP + H+ + Malonyl-[acyl-carrier protein] => 8-methyl-3-oxo-nonanoyl-ACP + acyl carrier protein + CO2  (cytosol)
   Genes: BD75_RS16180 and BD75_RS16200
   MetaNetX MNXR47570

63. 8-methyl-3-oxo-nonanoyl-ACPNADP+ oxidoreductase, EC 1.1.1.100
   8-methyl-3-oxo-nonanoyl-ACP + H+ + NADPH <=> 8-methyl-3-hydroxy-nonanoyl-ACP + NADP+  (cytosol)
   Genes: BD75_RS00960 or BD75_RS16190
   MetaNetX MNXR27692

64. 8-methyl-trans-non-2-enoyl-ACPNAD+ oxidoreductase (A-specific), EC 1.3.1.9
   8-methyl-trans-non-2-enoyl-ACP + H+ + NADH => 8-methyl-nonanoyl-ACP + NAD+  (cytosol)
   Genes: BD75_RS15095
   MetaNetX MNXR27721

65. 8-methyl-nonanoyl-ACPmalonyl-[acyl-carrier-protein] C-acyltransferase (decarboxylating), EC 2.3.1.41
   8-methyl-nonanoyl-ACP + H+ + Malonyl-[acyl-carrier protein] => 10-methyl-3-oxo-undecanoyl-ACP + acyl carrier protein + CO2  (cytosol)
   Genes: BD75_RS16200 and BD75_RS16180
   MetaNetX MNXR47571

66. 10-methyl-3-oxo-undecanoyl-ACPNADP+ oxidoreductase, EC 1.1.1.100
   10-methyl-3-oxo-undecanoyl-ACP + H+ + NADPH <=> 10-methyl-3-hydroxy-undecanoyl-ACP + NADP+  (cytosol)
   Genes: BD75_RS00960 or BD75_RS16190
   MetaNetX MNXR27696

67. 3-hydroxyacyl-CoA dehydratase (3-hydroxyisobutyryl-CoA), EC 4.2.1.17
   2-Methylprop-2-enoyl-CoA + H2O => (S)-3-Hydroxyisobutyryl-CoA  (cytosol)
   Genes: BD75_RS02945 or BD75_RS10155
   MetaNetX MNXR32870

68. 3-hydroxyacyl-CoA ((R)-3-hydroxybutanoyl-CoA), EC 4.2.1.55
   (R)-3-hydroxybutanoyl-CoA(4-) <=> crotonoyl-CoA(4-) + H2O  (cytosol)
   Genes: BD75_RS00970
   MetaNetX MNXR154

69. 3-hydroxyacyl-CoA dehydratase (3-hydroxybutanoyl-CoA), EC 4.2.1.17
   (S)-3-hydroxybutanoyl-CoA(4-) <=> crotonoyl-CoA(4-) + H2O  (cytosol)
   Genes: BD75_RS02945 or BD75_RS10155
   MetaNetX MNXR1863

70. 2-Methylprop-2-enoyl-CoA (2-Methylbut-2-enoyl-CoA), EC 4.2.1.17
   2-methylcrotonoyl-CoA(4-) + H2O <=> (2S,3S)-3-hydroxy-2-methylbutanoyl-CoA(4-)  (cytosol)
   Genes: BD75_RS02945 or BD75_RS10155
   MetaNetX MNXR1873

71. 3-hydroxyacyl-CoA dehydrogenase (2-Methylacetoacetyl-CoA), EC 1.1.1.35
   (2S,3S)-3-hydroxy-2-methylbutanoyl-CoA(4-) + NAD+ <=> 2-methylacetoacetyl-CoA(4-) + H+ + NADH  (cytosol)
   Genes: (BD75_RS02945 or BD75_RS10155) and unknown gene
   MetaNetX MNXR2909

72. Fatty-Acid- Coenzyme A Ligase (Tetradecanoate), EC 6.2.1.3
   ATP + CoA + tetradecanoate (n-C14:0) => AMP + Diphosphate + Tetradecanoyl-CoA (n-C14:0CoA)  (cytosol)
   Genes: BD75_RS12760

73. C160 Fatty Acid Activation, EC 6.2.1.3
   ATP + CoA + Hexadecanoate (n-C16:0) => AMP + Palmitoyl-CoA (n-C16:0CoA) + Diphosphate  (cytosol)
   Genes: BD75_RS12760

74. Fatty-Acid- Coenzyme A Ligase (Hexadecenoate)
   ATP + CoA + Hexadecenoate (n-C16:1) <=> AMP + Hexadecenoyl-CoA (n-C16:1CoA) + Diphosphate  (cytosol)
   Genes: BD75_RS12760
   MetaNetX MNXR99156

75. C180 Fatty Acid Activation, EC 6.2.1.3
   ATP + CoA + octadecanoate (n-C18:0) => AMP + Diphosphate + Stearoyl-CoA (n-C18:0CoA)  (cytosol)
   Genes: BD75_RS12760

76. C181 Fatty Acid Activation, EC 6.2.1.3
   ATP + CoA + octadecenoate (n-C18:1) => AMP + Octadecenoyl-CoA (n-C18:1CoA) + Diphosphate  (cytosol)
   Genes: BD75_RS12760

77. fatty-acid--CoA ligase (ANTEISO15), EC 6.2.1.3
   ATP + CoA + Fatty acid (Anteiso-C15:0) <=> fa4coa,Anteiso-C15:0 CoA Anteisopentadecanoyl-CoA + AMP + Diphosphate  (cytosol)
   Genes: BD75_RS12760
   MetaNetX MNXR27602

78. fatty-acid--CoA ligase (ANTEISO17), EC 6.2.1.3
   ATP + CoA + Fatty acid (Anteiso-C17:0) <=> fa12coa,Anteiso-C17:0 CoA Anteisoheptadecanoyl-CoA + AMP + Diphosphate  (cytosol)
   Genes: BD75_RS12760
   MetaNetX MNXR27605

79. fatty-acid--CoA ligase (ISO14), EC 6.2.1.3
   ATP + CoA + Fatty acid (Iso-C14:0) <=> AMP + fa1coa,Iso-C14:0 CoA Isotetradecanoyl-CoA + Diphosphate  (cytosol)
   Genes: BD75_RS12760
   MetaNetX MNXR27601

80. fatty-acid--CoA ligase (ISO15), EC 6.2.1.3
   ATP + CoA + Fatty acid (Iso-C15:0) <=> AMP + fa3coa,Iso-C15:0 CoA Isopentadecanoyl-CoA + Diphosphate  (cytosol)
   Genes: BD75_RS12760
   MetaNetX MNXR27603

81. fatty-acid--CoA ligase (ISO16), EC 6.2.1.3
   ATP + CoA + Fatty acid (iso-C16:0) <=> AMP + fa6coa,Iso-C16:0 CoA Isohexadecanoyl-CoA + Diphosphate  (cytosol)
   Genes: BD75_RS12760
   MetaNetX MNXR27604

82. fatty-acid--CoA ligase (ISO17), EC 6.2.1.3
   ATP + CoA + Fatty acid (Iso-C17:0) <=> AMP + fa11coa, Iso-C17:0 CoA Isoheptadecanoyl-CoA + Diphosphate  (cytosol)
   Genes: BD75_RS12760
   MetaNetX MNXR27606

83. 3-hydroxyacyl-CoA dehydrogenase (acetoacetyl-CoA), EC 1.1.1.35
   Acetoacetyl-CoA + H+ + NADH <=> (S)-3-hydroxybutanoyl-CoA(4-) + NAD+  (cytosol)
   Genes: unknown gene and (BD75_RS10155 or BD75_RS02945)
   MetaNetX MNXR2899

84. 3-hydroxyacyl-CoA dehydrogenase (3-oxohexanoyl-CoA), EC 1.1.1.35
   3-Oxohexanoyl-CoA + H+ + NADH <=> (S)-3-Hydroxyhexanoyl-CoA + NAD+  (cytosol)
   Genes: (BD75_RS10155 or BD75_RS02945) and unknown gene
   MetaNetX MNXR2901

85. 3-hydroxyacyl-CoA dehydrogenase (3-oxooctanoyl-CoA), EC 1.1.1.35
   3-Oxooctanoyl-CoA + H+ + NADH <=> (S)-3-Hydroxyoctanoyl-CoA + NAD+  (cytosol)
   Genes: unknown gene and (BD75_RS02945 or BD75_RS10155)
   MetaNetX MNXR2902

86. 3-hydroxyacyl-CoA dehydratase (3-hydroxyoctanoyl-CoA), EC 4.2.1.17
   (S)-3-Hydroxyoctanoyl-CoA <=> H2O + trans-Oct-2-enoyl-CoA  (cytosol)
   Genes: BD75_RS02945 or BD75_RS10155
   MetaNetX MNXR1867

87. 3-hydroxyacyl-CoA dehydrogenase (3-oxodecanoyl-CoA), EC 1.1.1.35
   3-Oxodecanoyl-CoA + H+ + NADH <=> (S)-3-Hydroxydecanoyl-CoA + NAD+  (cytosol)
   Genes: unknown gene and (BD75_RS10155 or BD75_RS02945)
   MetaNetX MNXR2903

88. 3-hydroxyacyl-CoA dehydratase (3-hydroxydecanoyl-CoA), EC 4.2.1.17
   (S)-3-Hydroxydecanoyl-CoA <=> trans-Dec-2-enoyl-CoA + H2O  (cytosol)
   Genes: BD75_RS02945 or BD75_RS10155
   MetaNetX MNXR1868

89. 3-hydroxyacyl-CoA dehydrogenase (3-oxododecanoyl-CoA), EC 1.1.1.35
   3-Oxododecanoyl-CoA + H+ + NADH <=> (S)-3-Hydroxydodecanoyl-CoA + NAD+  (cytosol)
   Genes: unknown gene and (BD75_RS10155 or BD75_RS02945)
   MetaNetX MNXR2904

90. 3-hydroxyacyl-CoA dehydratase (3-hydroxydodecanoyl-CoA), EC 4.2.1.17
   (S)-3-Hydroxydodecanoyl-CoA <=> trans-Dodec-2-enoyl-CoA + H2O  (cytosol)
   Genes: BD75_RS02945 or BD75_RS10155
   MetaNetX MNXR1869

91. 3-hydroxyacyl-CoA dehydrogenase (3-oxotetradecanoyl-CoA), EC 1.1.1.35
   3-Oxotetradecanoyl-CoA + H+ + NADH <=> (S)-3-Hydroxytetradecanoyl-CoA + NAD+  (cytosol)
   Genes: (BD75_RS10155 or BD75_RS02945) and unknown gene
   MetaNetX MNXR2905

92. 3-hydroxyacyl-CoA dehydratase (3-hydroxytetradecanoyl-CoA), EC 4.2.1.17
   (S)-3-Hydroxytetradecanoyl-CoA <=> H2O + trans-Tetradec-2-enoyl-CoA  (cytosol)
   Genes: BD75_RS10155 or BD75_RS02945
   MetaNetX MNXR1870

93. 3-hydroxyacyl-CoA dehydrogenase (3-oxohexadecanoyl-CoA), EC 1.1.1.35
   3-oxopalmitoyl-CoA(4-) + H+ + NADH <=> (S)-3-Hydroxyhexadecanoyl-CoA + NAD+  (cytosol)
   Genes: (BD75_RS10155 or BD75_RS02945) and unknown gene
   MetaNetX MNXR2906

94. 3-hydroxyacyl-CoA dehydratase (3-hydroxyhexadecanoyl-CoA), EC 4.2.1.17
   (S)-3-Hydroxyhexadecanoyl-CoA <=> H2O + trans-Hexadec-2-enoyl-CoA  (cytosol)
   Genes: BD75_RS10155 or BD75_RS02945
   MetaNetX MNXR1871

95. 3-hydroxyadipyl-CoA dehydrogenase (NADH), EC 1.1.1.35
   (3S)-3-Hydroxyadipyl-CoA + NAD+ => H+ + NADH + 3-Oxoadipyl-CoA  (cytosol)
   Genes: unknown gene and (BD75_RS02945 or BD75_RS10155)
   MetaNetX MNXR60328

96. beta-ketoacyl-ACP synthase, EC 2.3.1.41
   Acetyl-ACP + H+ + Malonyl-[acyl-carrier protein] => acyl carrier protein + Acetoacetyl-ACP + CO2  (cytosol)
   Genes: (BD75_RS16200 and BD75_RS16180) or BD75_RS10240
   MetaNetX MNXR83172

97. 3-oxoacyl-[acyl-carrier-protein] reductase (n-C4:0), EC 1.1.1.100
   Acetoacetyl-ACP + H+ + NADPH <=> (3R)-3-Hydroxyacyl-[acyl-carrier protein] + NADP+  (cytosol)
   Genes: BD75_RS00960 or BD75_RS16190
   MetaNetX MNXR74285

98. 3-hydroxyacyl-[acyl-carrier-protein] dehydratase (n-C4:0), EC 4.2.1.59
   (3R)-3-Hydroxyacyl-[acyl-carrier protein] => But-2-enoyl-[acyl-carrier protein] + H2O  (cytosol)
   MetaNetX MNXR71008

99. enoyl-[acyl-carrier-protein] reductase (NADH) (n-C4:0), EC 1.3.1.9
   But-2-enoyl-[acyl-carrier protein] + H+ + NADH => Butyryl-ACP (n-C4:0ACP) + NAD+  (cytosol)
   Genes: BD75_RS15095

100. 3-oxoacyl-[acyl-carrier-protein] synthase (n-C6:0), EC 2.3.1.41
   Butyryl-ACP (n-C4:0ACP) + H+ + Malonyl-[acyl-carrier protein] => 3-Oxohexanoyl-[acyl-carrier protein] + acyl carrier protein + CO2  (cytosol)
   Genes: (BD75_RS16200 and BD75_RS16180) or BD75_RS10240
   MetaNetX MNXR81385

101. 3-oxoacyl-[acyl-carrier-protein] reductase (n-C6:0), EC 1.1.1.100
   3-Oxohexanoyl-[acyl-carrier protein] + H+ + NADPH <=> (R)-3-Hydroxyhexanoyl-[acyl-carrier protein] + NADP+  (cytosol)
   Genes: BD75_RS16190 or BD75_RS00960
   MetaNetX MNXR68190

102. 3-hydroxyacyl-[acyl-carrier-protein] dehydratase (n-C6:0), EC 4.2.1.59
   (R)-3-Hydroxyhexanoyl-[acyl-carrier protein] => H2O + trans-Hex-2-enoyl-[acyl-carrier protein]  (cytosol)
   MetaNetX MNXR68177

103. enoyl-[acyl-carrier-protein] reductase (NADH) (n-C6:0), EC 1.3.1.9
   H+ + NADH + trans-Hex-2-enoyl-[acyl-carrier protein] => Hexanoyl-ACP (n-C6:0ACP) + NAD+  (cytosol)
   Genes: BD75_RS15095
   MetaNetX MNXR68780

104. 3-oxoacyl-[acyl-carrier-protein] synthase (n-C8:0), EC 2.3.1.41
   H+ + Hexanoyl-ACP (n-C6:0ACP) + Malonyl-[acyl-carrier protein] => 3-Oxooctanoyl-[acyl-carrier protein] + acyl carrier protein + CO2  (cytosol)
   Genes: (BD75_RS16200 and BD75_RS16180) or BD75_RS10240
   MetaNetX MNXR81386

105. 3-oxoacyl-[acyl-carrier-protein] reductase (n-C8:0), EC 1.1.1.100
   3-Oxooctanoyl-[acyl-carrier protein] + H+ + NADPH <=> (R)-3-Hydroxyoctanoyl-[acyl-carrier protein] + NADP+  (cytosol)
   Genes: BD75_RS16190 or BD75_RS00960
   MetaNetX MNXR68191

106. 3-hydroxyacyl-[acyl-carrier-protein] dehydratase (n-C8:0), EC 4.2.1.59
   (R)-3-Hydroxyoctanoyl-[acyl-carrier protein] => H2O + trans-Oct-2-enoyl-[acyl-carrier protein]  (cytosol)
   MetaNetX MNXR68178

107. enoyl-[acyl-carrier-protein] reductase (NADH) (n-C8:0), EC 1.3.1.9
   H+ + NADH + trans-Oct-2-enoyl-[acyl-carrier protein] => NAD+ + Octanoyl-ACP (n-C8:0ACP)  (cytosol)
   Genes: BD75_RS15095
   MetaNetX MNXR68782

108. 3-oxoacyl-[acyl-carrier-protein] synthase (n-C10:0), EC 2.3.1.41
   H+ + Malonyl-[acyl-carrier protein] + Octanoyl-ACP (n-C8:0ACP) => 3-Oxodecanoyl-[acyl-carrier protein] + acyl carrier protein + CO2  (cytosol)
   Genes: (BD75_RS16180 and BD75_RS16200) or BD75_RS10240
   MetaNetX MNXR81380

109. 3-oxoacyl-[acyl-carrier-protein] reductase (n-C10:0), EC 1.1.1.100
   3-Oxodecanoyl-[acyl-carrier protein] + H+ + NADPH <=> (R)-3-Hydroxydecanoyl-[acyl-carrier protein] + NADP+  (cytosol)
   Genes: BD75_RS16190 or BD75_RS00960
   MetaNetX MNXR68183

110. 3-hydroxyacyl-[acyl-carrier-protein] dehydratase (n-C10:0), EC 4.2.1.59
   (R)-3-Hydroxydecanoyl-[acyl-carrier protein] => H2O + trans-Dec-2-enoyl-[acyl-carrier protein]  (cytosol)
   MetaNetX MNXR68167

111. enoyl-[acyl-carrier-protein] reductase (NADH) (n-C10:0), EC 1.3.1.9
   H+ + NADH + trans-Dec-2-enoyl-[acyl-carrier protein] => Decanoyl-ACP (n-C10:0ACP) + NAD+  (cytosol)
   Genes: BD75_RS15095
   MetaNetX MNXR68768

112. 3-oxoacyl-[acyl-carrier-protein] synthase (n-C12:0), EC 2.3.1.41
   Decanoyl-ACP (n-C10:0ACP) + H+ + Malonyl-[acyl-carrier protein] => 3-Oxododecanoyl-[acyl-carrier protein] + acyl carrier protein + CO2  (cytosol)
   Genes: (BD75_RS16200 and BD75_RS16180) or BD75_RS10240
   MetaNetX MNXR81381

113. 3-oxoacyl-[acyl-carrier-protein] reductase (n-C12:0), EC 1.1.1.100
   3-Oxododecanoyl-[acyl-carrier protein] + H+ + NADPH <=> (R)-3-Hydroxydodecanoyl-[acyl-carrier protein] + NADP+  (cytosol)
   Genes: BD75_RS00960 or BD75_RS16190
   MetaNetX MNXR68184

114. 3-hydroxyacyl-[acyl-carrier-protein] dehydratase (n-C12:0), EC 4.2.1.59
   (R)-3-Hydroxydodecanoyl-[acyl-carrier protein] => H2O + trans-Dodec-2-enoyl-[acyl-carrier protein]  (cytosol)
   MetaNetX MNXR68168

115. enoyl-[acyl-carrier-protein] reductase (NADH) (n-C12:0), EC 1.3.1.9
   H+ + NADH + trans-Dodec-2-enoyl-[acyl-carrier protein] => Dodecanoyl-ACP (n-C12:0ACP) + NAD+  (cytosol)
   Genes: BD75_RS15095
   MetaNetX MNXR68770

116. 3-oxoacyl-[acyl-carrier-protein] synthase (n-C14:0), EC 2.3.1.41
   Dodecanoyl-ACP (n-C12:0ACP) + H+ + Malonyl-[acyl-carrier protein] => 3-Oxotetradecanoyl-[acyl-carrier protein] + acyl carrier protein + CO2  (cytosol)
   Genes: (BD75_RS16200 and BD75_RS16180) or BD75_RS10240
   MetaNetX MNXR81382

117. 3-oxoacyl-[acyl-carrier-protein] reductase (n-C14:0), EC 1.1.1.100
   3-Oxotetradecanoyl-[acyl-carrier protein] + H+ + NADPH <=> (R)-3-Hydroxytetradecanoyl-[acyl-carrier protein] + NADP+  (cytosol)
   Genes: BD75_RS16190 or BD75_RS00960
   MetaNetX MNXR68185

118. 3-hydroxyacyl-[acyl-carrier-protein] dehydratase (n-C14:0), EC 4.2.1.59
   (R)-3-Hydroxytetradecanoyl-[acyl-carrier protein] => H2O + trans-Tetradec-2-enoyl-[acyl-carrier protein]  (cytosol)
   MetaNetX MNXR68170

119. enoyl-[acyl-carrier-protein] reductase (NADH) (n-C14:0), EC 1.3.1.9
   H+ + NADH + trans-Tetradec-2-enoyl-[acyl-carrier protein] => Myristoyl-ACP (n-C14:0ACP) + NAD+  (cytosol)
   Genes: BD75_RS15095
   MetaNetX MNXR68773

120. 3-oxoacyl-[acyl-carrier-protein] synthase (n-C16:0), EC 2.3.1.41
   H+ + Malonyl-[acyl-carrier protein] + Myristoyl-ACP (n-C14:0ACP) => 3-Oxohexadecanoyl-[acyl-carrier protein] + acyl carrier protein + CO2  (cytosol)
   Genes: (BD75_RS16200 and BD75_RS16180) or BD75_RS10240
   MetaNetX MNXR81383

121. 3-oxoacyl-[acyl-carrier-protein] reductase (n-C16:0), EC 1.1.1.100
   3-Oxohexadecanoyl-[acyl-carrier protein] + H+ + NADPH <=> R-3-hydroxypalmitoyl-[acyl-carrier protein] + NADP+  (cytosol)
   Genes: BD75_RS16190 or BD75_RS00960
   MetaNetX MNXR68186

122. 3-hydroxyacyl-[acyl-carrier-protein] dehydratase (n-C16:0), EC 4.2.1.59
   R-3-hydroxypalmitoyl-[acyl-carrier protein] => H2O + trans-Hexadec-2-enoyl-[acyl-carrier protein]  (cytosol)
   MetaNetX MNXR68172

123. enoyl-[acyl-carrier-protein] reductase (NADH) (n-C16:0), EC 1.3.1.9
   H+ + NADH + trans-Hexadec-2-enoyl-[acyl-carrier protein] => NAD+ + Palmitoyl-ACP (n-C16:0ACP)  (cytosol)
   Genes: BD75_RS15095
   MetaNetX MNXR74372

124. 3-oxoacyl-[acyl-carrier-protein] synthase (n-C18:0), EC 2.3.1.41
   H+ + Malonyl-[acyl-carrier protein] + Palmitoyl-ACP (n-C16:0ACP) => 3-Oxooctadecanoyl-[acyl-carrier protein] + acyl carrier protein + CO2  (cytosol)
   Genes: BD75_RS16180 and BD75_RS16200
   MetaNetX MNXR79893

125. 3-oxoacyl-[acyl-carrier-protein] reductase (n-C18:0), EC 1.1.1.100
   3-Oxooctadecanoyl-[acyl-carrier protein] + H+ + NADPH <=> (R)-3-Hydroxyoctadecanoyl-[acyl-carrier protein] + NADP+  (cytosol)
   Genes: BD75_RS16190 or BD75_RS00960
   MetaNetX MNXR27735

126. 3-hydroxyacyl-[acyl-carrier-protein] dehydratase (n-C18:0), EC 4.2.1.59
   (R)-3-Hydroxyoctadecanoyl-[acyl-carrier protein] => H2O + trans-octadec-2-enoyl-[acyl-carrier protein]  (cytosol)
   MetaNetX MNXR27736

127. enoyl-[acyl-carrier-protein] reductase (NADH) (n-C18:0), EC 1.3.1.9
   H+ + NADH + trans-octadec-2-enoyl-[acyl-carrier protein] => NAD+ + Octadecanoyl-ACP (n-C18:0ACP)  (cytosol)
   Genes: BD75_RS15095
   MetaNetX MNXR27738

Genes: BD75_RS16190, BD75_RS00960, BD75_RS16180, BD75_RS16200, BD75_RS10240, BD75_RS15095, BD75_RS02945, BD75_RS10155, BD75_RS00970, BD75_RS12760

Subsystem: Fatty acid synthesis